# Viral life cycle - HIV-1 - Klebsiella sp. M5al
KEGG pathway klm03250
Organism: Klebsiella sp. M5al (Prokaryotes > Bacteria > Enterobacteria > Klebsiella)
The steps and any description are KEGG's general ones. This genome's genes are matched to them by orthology.
Only part of this genome's gene assignments is listed here.
Class: Genetic Information Processing > Information processing in viruses

Genes
BWI76_26020: peptidylprolyl isomerase A [K03767; EC 5.2.1.8]
